Geraniol degradation in Shewanella mangrovi
Subsystem of 1515746.3 (emmamglass/ProbioticsAndWomensHealth), a genome-scale metabolic model of Shewanella mangrovi. It holds 5 reactions and 7 genes.
The model file names no subsystems; reactions are grouped by the subsystem or pathway that their identifiers have in BiGG, VMH, KEGG or MetaCyc, so a group may be only a fragment of its pathway.
Identifiers like anx:ACH33_09500 are KEGG genes, often of other species, which seem to stand in for this genome's matching genes.

1. 3-hydroxy-5-methylhex-4-enoyl-CoA hydro-lyase (rxn07882_c), EC 4.2.1.-, 4.2.1.17
   (2E)-5-Methylhexa-2,4-dienoyl-CoA + H2O <-> 3-Hydroxy-5-methylhex-4-enoyl-CoA  (cytosol)
   Genes: anx:ACH33_09500 or salg:BS332_07200 or sir:SiRe_2581 or skh:STH12_01904

2. 3-hydroxy-5-methylhex-4-enoyl-CoA:NAD+ oxidoreductase (rxn07883_c), EC 1.1.1.35
   NAD + 3-Hydroxy-5-methylhex-4-enoyl-CoA <-> 5-Methyl-3-oxo-4-hexenoyl-CoA + NADH + H+  (cytosol)
   Genes: salg:BS332_07200 or skh:STH12_01904

3. 3-methylcrotonyl-CoA:acetyl-CoA C-acyltransferase (rxn07884_c), EC 2.3.1.-, 2.3.1.16
   CoA + 5-Methyl-3-oxo-4-hexenoyl-CoA <-> Acetyl-CoA + Dimethylacryloyl-CoA  (cytosol)
   Genes: fbl:Fbal_0011 or salg:BS332_20290

4. 7-methyl-3-oxo-6-octenoyl-CoA:acetyl-CoA C-acyltransferase (rxn07880_c), EC 2.3.1.-, 2.3.1.16
   CoA + 7-Methyl-3-oxo-6-octenoyl-CoA <-> 5-Methylhex-4-enoyl-CoA + Acetyl-CoA  (cytosol)
   Genes: fbl:Fbal_0011 or salg:BS332_20290

5. 3-Hydroxy-3-(4-Methylpent-3-En-1-Yl)Glutaryl-Coa Acetate-Lyase (7-Methyl-3-Oxooct-6-Enoyl-Coa-Forming) (rxn07879_c), EC 4.1.3.26, 4.1.3.4
   3-Hydroxy-3-(4-methylpent-3-en-1-yl)glutaryl-CoA <-> 7-Methyl-3-oxo-6-octenoyl-CoA + Acetate  (cytosol)
   Genes: svo:SVI_1276